blankName (JBiaggi/GECKO): Pyrimidine metabolism
Organism: Yarrowia lipolytica CLIB122
105 reactions and 31 genes.

1. thioredoxin reductase (NADPH)
   NADPH [mitochondrion] + H+_p+1 [mitochondrion] + TRX1-disulphide [mitochondrion] + 0.17968 prot_Q6C4U8 [cytoplasm] + 0.285652 prot_Q6C7L4 [cytoplasm] -> NADP(+) [mitochondrion] + TRX1 [mitochondrion]
   Genes: YALI0E23540g and YALI0D27126g

2. thioredoxin reductase (NADPH)
   NADPH [mitochondrion] + H+_p+1 [mitochondrion] + TRX1-disulphide [mitochondrion] + 0.00349877 prot_Q6C399 [cytoplasm] + 0.015834 prot_Q6C5H4 [cytoplasm] -> NADP(+) [mitochondrion] + TRX1 [mitochondrion]
   Genes: YALI0E18029g and YALI0F01496g

3. UMP kinase (reversible)
   UDP + ADP + 3.7102 prot_Q6C2B0 -> ATP + UMP  (cytoplasm)
   Genes: YALI0F09339g

4. UMP kinase
   ATP + UMP + 0.0304595 prot_Q6C2B0 -> UDP + ADP  (cytoplasm)
   Genes: YALI0F09339g

5. 5'-nucleotidase (UMP)
   UMP + H2O + 0.476296 prot_Q6C090 -> uridine + phosphate  (cytoplasm)
   Genes: YALI0F26785g

6. uridine kinase (ATP:uridine)
   ATP + uridine + 71.6015 prot_Q6C3Z7 -> H+_p+1 + ADP + UMP  (cytoplasm)
   Genes: YALI0E31009g

7. thioredoxin reductase (NADPH)
   H+_p+1 + NADPH + TRX1-disulphide + 0.0945612 prot_Q6C399 + 0.285652 prot_Q6C7L4 -> NADP(+) + TRX1  (cytoplasm)
   Genes: YALI0D27126g and YALI0F01496g

8. ribonucleoside-triphosphate reductase (CTP)
   CTP + TRX1 + 0.226996 prot_Q6C399 -> H2O + dCTP + TRX1-disulphide  (cytoplasm)
   Genes: YALI0F01496g

9. dCTP deaminase
   H+_p+1 + H2O + dCTP + 1.68782 prot_Q6CAZ2 -> ammonium + dUTP  (cytoplasm)
   Genes: YALI0C23210g

10. dUTP diphosphatase
   H2O + dUTP + 0.48776 prot_Q6C141 -> H+_p+1 + diphosphate + dUMP  (cytoplasm)
   Genes: YALI0F19448g

11. cytidine deaminase
   H+_p+1 + cytidine + H2O + 0.959201 prot_Q6C8T8 -> uridine + ammonium  (cytoplasm)
   Genes: YALI0D17072g

12. uridine kinase (GTP:uridine)
   uridine + GTP + 71.6015 prot_Q6C3Z7 -> H+_p+1 + UMP + GDP  (cytoplasm)
   Genes: YALI0E31009g

13. cytosine deaminase
   H+_p+1 + H2O + cytosine + 0.0264722 prot_Q6C0Q9 -> ammonium + uracil  (cytoplasm)
   Genes: YALI0F22517g

14. uracil phosphoribosyltransferase
   PRPP + uracil + 1.09586 prot_Q6BZS4 -> UMP + diphosphate  (cytoplasm)
   Genes: YALI0F31273g

15. UTP:uridine 5'-phosphotransferase (reversible)
   H+_p+1 + UDP + UMP + 81.6874 prot_Q6C3Z7 -> uridine + UTP  (cytoplasm)
   Genes: YALI0E31009g

16. UTP:uridine 5'-phosphotransferase
   uridine + UTP + 71.6015 prot_Q6C3Z7 -> H+_p+1 + UDP + UMP  (cytoplasm)
   Genes: YALI0E31009g

17. dCMP deaminase
   H+_p+1 + H2O + dCMP + 0.00687183 prot_Q6CAZ2 -> ammonium + dUMP  (cytoplasm)
   Genes: YALI0C23210g

18. thymidylate synthase
   5,10-methylenetetrahydrofolate + dUMP + 0.195075 prot_Q6CCB3 -> dihydrofolic acid + dTMP  (cytoplasm)
   Genes: YALI0C10901g

19. 5'-nucleotidase (dTMP)
   H2O + dTMP + 0.615051 prot_Q6C090 -> phosphate + thymidine  (cytoplasm)
   Genes: YALI0F26785g

20. thymidine phosphorylase
   phosphate + thymidine + 0.0779856 prot_Q6BZX6 -> 2-deoxy-D-ribofuranose 1-phosphate + thymine  (cytoplasm)
   Genes: YALI0F30129g

21. thymidine phosphorylase (reversible)
   2-deoxy-D-ribofuranose 1-phosphate + thymine + 2.31606 prot_Q6BZX6 -> phosphate + thymidine  (cytoplasm)
   Genes: YALI0F30129g

22. deoxyuridine phosphorylase (reversible)
   uracil + 2-deoxy-D-ribofuranose 1-phosphate + 2.31606 prot_Q6BZX6 -> phosphate + 2'-deoxyuridine  (cytoplasm)
   Genes: YALI0F30129g

23. deoxyuridine phosphorylase
   phosphate + 2'-deoxyuridine + 0.0779856 prot_Q6BZX6 -> uracil + 2-deoxy-D-ribofuranose 1-phosphate  (cytoplasm)
   Genes: YALI0F30129g

24. dTMP kinase
   ATP + dTMP + 0.0989885 prot_Q6CC22 -> ADP + dTDP  (cytoplasm)
   Genes: YALI0C13354g

25. dTMP kinase (reversible)
   ADP + dTDP + 0.0782301 prot_Q6CC22 -> ATP + dTMP  (cytoplasm)
   Genes: YALI0C13354g

26. nucleoside diphosphate kinase
   ATP + dTDP + 0.201669 prot_Q6C2B5 -> ADP + dTTP  (cytoplasm)
   Genes: YALI0F09229g

27. nucleoside diphosphate kinase (reversible)
   ADP + dTTP + 0.33692 prot_Q6C2B5 -> ATP + dTDP  (cytoplasm)
   Genes: YALI0F09229g

28. dTDP phosphohydrolase
   H2O + dTDP + 605.637 prot_Q6C586 -> H+_p+1 + phosphate + dTMP  (cytoplasm)
   Genes: YALI0E20163g

29. deoxycytidine deaminase
   H+_p+1 + H2O + deoxycytidine + 14.9826 prot_Q6C8T8 -> ammonium + 2'-deoxyuridine  (cytoplasm)
   Genes: YALI0D17072g

30. dihydroorotase (reversible)
   H+_p+1 + N-carbamoyl-L-aspartate + 0.120032 prot_Q6C0P7 -> H2O + (S)-dihydroorotate  (cytoplasm)
   Genes: YALI0F22781g

31. dihydroorotase
   H2O + (S)-dihydroorotate + 0.0991311 prot_Q6C0P7 -> H+_p+1 + N-carbamoyl-L-aspartate  (cytoplasm)
   Genes: YALI0F22781g

32. orotidine-5'-phosphate decarboxylase
   H+_p+1 + orotidine 5'-(dihydrogen phosphate) + 0.844042 prot_standard -> UMP + CO2  (cytoplasm)

33. ITP:uridine 5'-phosphotransferase (reversible)
   H+_p+1 + UMP + IDP + 72.4517 prot_Q6C3Z7 -> uridine + ITP  (cytoplasm)
   Genes: YALI0E31009g

34. ITP:uridine 5'-phosphotransferase
   uridine + ITP + 71.6015 prot_Q6C3Z7 -> H+_p+1 + UMP + IDP  (cytoplasm)
   Genes: YALI0E31009g

35. ATP:cytidine 5'-phosphotransferase (reversible)
   H+_p+1 + ADP + CMP + 0.240355 prot_Q6BZQ3 -> ATP + cytidine  (cytoplasm)
   Genes: YALI0F31735g

36. cytidine kinase (GTP)
   cytidine + GTP + 4.38559 prot_Q6C3Z7 -> H+_p+1 + GDP + CMP  (cytoplasm)
   Genes: YALI0E31009g

37. ATP:cytidine 5'-phosphotransferase (reversible)
   H+_p+1 + ADP + CMP + 0.120384 prot_Q6C399 + 0.490255 prot_Q6CFU6 -> ATP + cytidine  (cytoplasm)
   Genes: YALI0B03630g and YALI0F01496g

38. ATP:cytidine 5'-phosphotransferase
   ATP + cytidine + 0.22564 prot_Q6BZQ3 -> H+_p+1 + ADP + CMP  (cytoplasm)
   Genes: YALI0F31735g

39. UTP:cytidine 5'-phosphotransferase (reversible)
   H+_p+1 + UDP + CMP + 60.8581 prot_Q6C3Z7 -> cytidine + UTP  (cytoplasm)
   Genes: YALI0E31009g

40. ATP:cytidine 5'-phosphotransferase
   ATP + cytidine + 0.115297 prot_Q6C399 + 0.469537 prot_Q6CFU6 -> H+_p+1 + ADP + CMP  (cytoplasm)
   Genes: YALI0B03630g and YALI0F01496g

41. ITP:cytidine 5'-phosphotransferase (reversible)
   H+_p+1 + IDP + CMP + 60.8581 prot_Q6C3Z7 -> cytidine + ITP  (cytoplasm)
   Genes: YALI0E31009g

42. UTP:cytidine 5'-phosphotransferase
   cytidine + UTP + 4.38559 prot_Q6C3Z7 -> H+_p+1 + UDP + CMP  (cytoplasm)
   Genes: YALI0E31009g

43. dATP:cytidine 5'-phosphotransferase (reversible)
   H+_p+1 + dADP + CMP + 60.8581 prot_Q6C3Z7 -> cytidine + dATP  (cytoplasm)
   Genes: YALI0E31009g

44. ITP:cytidine 5'-phosphotransferase
   cytidine + ITP + 4.38559 prot_Q6C3Z7 -> H+_p+1 + IDP + CMP  (cytoplasm)
   Genes: YALI0E31009g

45. dATP:uridine 5'-phosphotransferase (reversible)
   H+_p+1 + UMP + dADP + 81.6874 prot_Q6C3Z7 -> uridine + dATP  (cytoplasm)
   Genes: YALI0E31009g

46. dATP:uridine 5'-phosphotransferase
   uridine + dATP + 71.6015 prot_Q6C3Z7 -> H+_p+1 + UMP + dADP  (cytoplasm)
   Genes: YALI0E31009g

47. dGTP:uridine 5'-phosphotransferase (reversible)
   H+_p+1 + UMP + dGDP + 81.6874 prot_Q6C3Z7 -> uridine + dGTP  (cytoplasm)
   Genes: YALI0E31009g

48. dGTP:uridine 5'-phosphotransferase
   uridine + dGTP + 71.6015 prot_Q6C3Z7 -> H+_p+1 + UMP + dGDP  (cytoplasm)
   Genes: YALI0E31009g

49. dGTP:cytidine 5'-phosphotransferase (reversible)
   H+_p+1 + dGDP + CMP + 60.8581 prot_Q6C3Z7 -> cytidine + dGTP  (cytoplasm)
   Genes: YALI0E31009g

50. dATP:cytidine 5'-phosphotransferase
   cytidine + dATP + 4.38559 prot_Q6C3Z7 -> H+_p+1 + dADP + CMP  (cytoplasm)
   Genes: YALI0E31009g

51. dTTP:cytidine 5'-phosphotransferase (reversible)
   H+_p+1 + dTDP + CMP + 60.8581 prot_Q6C3Z7 -> cytidine + dTTP  (cytoplasm)
   Genes: YALI0E31009g

52. dGTP:cytidine 5'-phosphotransferase
   cytidine + dGTP + 4.38559 prot_Q6C3Z7 -> H+_p+1 + dGDP + CMP  (cytoplasm)
   Genes: YALI0E31009g

53. dTTP:uridine 5'-phosphotransferase (reversible)
   H+_p+1 + UMP + dTDP + 81.6874 prot_Q6C3Z7 -> uridine + dTTP  (cytoplasm)
   Genes: YALI0E31009g

54. dTTP:uridine 5'-phosphotransferase
   uridine + dTTP + 71.6015 prot_Q6C3Z7 -> H+_p+1 + UMP + dTDP  (cytoplasm)
   Genes: YALI0E31009g

55. dCTP:uridine 5'-phosphotransferase (reversible)
   H+_p+1 + UMP + dCDP + 81.6874 prot_Q6C3Z7 -> uridine + dCTP  (cytoplasm)
   Genes: YALI0E31009g

56. dCTP:uridine 5'-phosphotransferase
   uridine + dCTP + 71.6015 prot_Q6C3Z7 -> H+_p+1 + UMP + dCDP  (cytoplasm)
   Genes: YALI0E31009g

57. dUTP:uridine 5'-phosphotransferase (reversible)
   H+_p+1 + UMP + dUDP + 81.6874 prot_Q6C3Z7 -> uridine + dUTP  (cytoplasm)
   Genes: YALI0E31009g

58. dUTP:uridine 5'-phosphotransferase
   uridine + dUTP + 71.6015 prot_Q6C3Z7 -> H+_p+1 + UMP + dUDP  (cytoplasm)
   Genes: YALI0E31009g

59. dCTP:cytidine 5'-phosphotransferase (reversible)
   H+_p+1 + dCDP + CMP + 60.8581 prot_Q6C3Z7 -> cytidine + dCTP  (cytoplasm)
   Genes: YALI0E31009g

60. dTTP:cytidine 5'-phosphotransferase
   cytidine + dTTP + 4.38559 prot_Q6C3Z7 -> H+_p+1 + dTDP + CMP  (cytoplasm)
   Genes: YALI0E31009g

61. dUTP:cytidine 5'-phosphotransferase (reversible)
   H+_p+1 + dUDP + CMP + 60.8581 prot_Q6C3Z7 -> cytidine + dUTP  (cytoplasm)
   Genes: YALI0E31009g

62. dCTP:cytidine 5'-phosphotransferase
   cytidine + dCTP + 4.38559 prot_Q6C3Z7 -> H+_p+1 + dCDP + CMP  (cytoplasm)
   Genes: YALI0E31009g

63. cytidylate kinase (dCMP) (reversible)
   ADP + dCDP + 3.7551 prot_Q6C2B0 -> ATP + dCMP  (cytoplasm)
   Genes: YALI0F09339g

64. 5'-nucleotidase (dCMP)
   H2O + dCMP + 0.399163 prot_Q6C090 -> phosphate + deoxycytidine  (cytoplasm)
   Genes: YALI0F26785g

65. cytidylate kinase (dCMP)
   ATP + dCMP + 0.0905441 prot_Q6C2B0 -> ADP + dCDP  (cytoplasm)
   Genes: YALI0F09339g

66. nucleoside diphosphate kinase
   ATP + dCDP + 0.00228644 prot_Q6C2B5 -> ADP + dCTP  (cytoplasm)
   Genes: YALI0F09229g

67. nucleoside diphosphate kinase (reversible)
   ADP + dCTP + 0.222974 prot_Q6C2B5 -> ATP + dCDP  (cytoplasm)
   Genes: YALI0F09229g

68. dUTP:cytidine 5'-phosphotransferase
   cytidine + dUTP + 4.38559 prot_Q6C3Z7 -> H+_p+1 + dUDP + CMP  (cytoplasm)
   Genes: YALI0E31009g

69. uridylate kinase (dUMP) (reversible)
   ADP + dUDP + 3.98176 prot_Q6C2B0 -> ATP + dUMP  (cytoplasm)
   Genes: YALI0F09339g

70. uridylate kinase (dUMP)
   ATP + dUMP + 1.13961 prot_Q6C2B0 -> ADP + dUDP  (cytoplasm)
   Genes: YALI0F09339g

71. nucleoside diphosphate kinase
   ATP + dUDP + 0.00228644 prot_Q6C2B5 -> ADP + dUTP  (cytoplasm)
   Genes: YALI0F09229g

72. nucleoside diphosphate kinase (reversible)
   ADP + dUTP + 0.8862 prot_Q6C2B5 -> ATP + dUDP  (cytoplasm)
   Genes: YALI0F09229g

73. dCMP deaminase (reversible)
   ammonium + dUMP + 132.515 prot_Q6CAZ2 -> H+_p+1 + H2O + dCMP  (cytoplasm)
   Genes: YALI0C23210g

74. dTTP nucleotidohydrolase
   H2O + dTTP + 0.00685127 prot_Q6CBD9 -> H+_p+1 + phosphate + dTDP  (cytoplasm)
   Genes: YALI0C19712g

75. CTP synthase (glutamine)
   L-glutamine + ATP + H2O + UTP + 0.878904 prot_Q6CFN6 -> 2 H+_p+1 + ADP + phosphate + CTP + L-glutamate  (cytoplasm)
   Genes: YALI0B05368g

76. nucleoside diphosphate kinase (reversible)
   ADP + CTP + 0.0208176 prot_Q6C2B5 -> ATP + CDP  (cytoplasm)
   Genes: YALI0F09229g

77. cytidylate kinase (CMP) (reversible)
   ADP + CDP + 3.64252 prot_Q6C2B0 -> ATP + CMP  (cytoplasm)
   Genes: YALI0F09339g

78. nucleoside diphosphatase
   H2O + CDP + 154.602 prot_Q6CBD9 -> H+_p+1 + phosphate + CMP  (cytoplasm)
   Genes: YALI0C19712g

79. nucleoside diphosphate kinase
   ATP + CDP + 0.00228644 prot_Q6C2B5 -> ADP + CTP  (cytoplasm)
   Genes: YALI0F09229g

80. nucleoside triphosphatase
   H2O + CTP + 202.333 prot_Q6CBD9 -> H+_p+1 + phosphate + CDP  (cytoplasm)
   Genes: YALI0C19712g

81. ribonucleotide reductase
   CDP + TRX1 + 0.416845 prot_Q6CAF2 -> H2O + TRX1-disulphide + dCDP  (cytoplasm)
   Genes: YALI0D03333g

82. ribonucleotide reductase
   CDP + TRX1 + 0.213388 prot_Q6BZQ3 -> H2O + TRX1-disulphide + dCDP  (cytoplasm)
   Genes: YALI0F31735g

83. ribonucleotide reductase
   CDP + TRX1 + 0.994078 prot_Q6CFU6 -> H2O + TRX1-disulphide + dCDP  (cytoplasm)
   Genes: YALI0B03630g

84. CTP synthase (NH3)
   ATP + ammonium + UTP + 1.2598 prot_Q6CFN6 -> 2 H+_p+1 + ADP + phosphate + CTP  (cytoplasm)
   Genes: YALI0B05368g

85. nucleoside triphosphatase
   H2O + UTP + 0.188244 prot_Q6CBD9 -> H+_p+1 + UDP + phosphate  (cytoplasm)
   Genes: YALI0C19712g

86. nucleoside-diphosphate kinase (ATP:UDP) (reversible)
   ADP + UTP + 0.432095 prot_Q6C2B5 -> UDP + ATP  (cytoplasm)
   Genes: YALI0F09229g

87. ribonucleoside-triphosphate reductase (UTP)
   UTP + TRX1 + 0.343533 prot_Q6C399 -> H2O + dUTP + TRX1-disulphide  (cytoplasm)
   Genes: YALI0F01496g

88. Uridine triphosphate pyrophosphohydrolase
   H2O + UTP + 103.417 prot_Q6C6D8 -> H+_p+1 + UMP + diphosphate  (cytoplasm)
   Genes: YALI0E10307g

89. Uridine triphosphate pyrophosphohydrolase
   H2O + UTP + 6.04211 prot_Q6CEE8 -> H+_p+1 + UMP + diphosphate  (cytoplasm)
   Genes: YALI0B16214g

90. dihydoorotic acid dehydrogenase
   fumarate + (S)-dihydroorotate + 0.158995 prot_Q6C8K4 -> orotate + succinate  (cytoplasm)
   Genes: YALI0D18920g

91. orotate phosphoribosyltransferase (reversible)
   PRPP + orotate + 0.609105 prot_P41923 -> diphosphate + orotidine 5'-(dihydrogen phosphate)  (cytoplasm)
   Genes: YALI0F21527g

92. orotate phosphoribosyltransferase
   diphosphate + orotidine 5'-(dihydrogen phosphate) + 4.67676 prot_P41923 -> PRPP + orotate  (cytoplasm)
   Genes: YALI0F21527g

93. ribonucleotide reductase
   UDP + TRX1 + 4.52317 prot_Q6C0B7 -> H2O + TRX1-disulphide + dUDP  (cytoplasm)
   Genes: YALI0F26125g

94. cytidylate kinase (CMP)
   ATP + CMP + 0.0161213 prot_Q6C2B0 -> ADP + CDP  (cytoplasm)
   Genes: YALI0F09339g

95. carbamoyl-phosphate synthase (glutamine-hydrolysing)
   L-glutamine + 2 ATP + bicarbonate + H2O + 3.6958 prot_Q6CAV8 -> 2 H+_p+1 + 2 ADP + carbamoyl phosphate + phosphate + L-glutamate  (cytoplasm)
   Genes: YALI0C23969g

96. aspartate carbamoyltransferase
   L-aspartate + carbamoyl phosphate + 7.20012 prot_Q6CAV8 -> H+_p+1 + N-carbamoyl-L-aspartate + phosphate  (cytoplasm)
   Genes: YALI0C23969g

97. aspartate carbamoyltransferase
   L-aspartate + carbamoyl phosphate + 0.504738 prot_Q6C9Y4 -> H+_p+1 + N-carbamoyl-L-aspartate + phosphate  (cytoplasm)
   Genes: YALI0D07370g

98. aspartate carbamoyltransferase
   L-aspartate + carbamoyl phosphate + 0.159822 prot_Q6C6H5 -> H+_p+1 + N-carbamoyl-L-aspartate + phosphate  (cytoplasm)
   Genes: YALI0E09493g

99. carbamoyl-phosphate synthase (glutamine-hydrolysing)
   L-glutamine + 2 ATP + bicarbonate + H2O + 0.294996 prot_Q6C9Y4 -> 2 H+_p+1 + 2 ADP + carbamoyl phosphate + phosphate + L-glutamate  (cytoplasm)
   Genes: YALI0D07370g

100. carbamoyl-phosphate synthase (glutamine-hydrolysing)
   L-glutamine + 2 ATP + bicarbonate + H2O + 6.6251 prot_Q6C6H5 -> 2 H+_p+1 + 2 ADP + carbamoyl phosphate + phosphate + L-glutamate  (cytoplasm)
   Genes: YALI0E09493g

101. 5'-nucleotidase (CMP)
   H2O + CMP + 0.349138 prot_Q6C090 -> cytidine + phosphate  (cytoplasm)
   Genes: YALI0F26785g

102. nucleoside diphosphatase
   UDP + H2O + 0.240599 prot_Q6CBD9 -> H+_p+1 + UMP + phosphate  (cytoplasm)
   Genes: YALI0C19712g

103. nucleoside-diphosphate kinase (ATP:UDP)
   UDP + ATP + 0.00228644 prot_Q6C2B5 -> ADP + UTP  (cytoplasm)
   Genes: YALI0F09229g

104. ribonucleotide reductase
   UDP [nucleus] + TRX1 [nucleus] + 0.338031 prot_Q6BZQ3 [cytoplasm] -> dUDP [nucleus] + H2O [cytoplasm] + TRX1-disulphide [nucleus]
   Genes: YALI0F31735g

105. ribonucleotide reductase
   UDP [nucleus] + TRX1 [nucleus] + 0.254981 prot_Q6C399 [cytoplasm] + 1.03839 prot_Q6CFU6 [cytoplasm] -> dUDP [nucleus] + H2O [cytoplasm] + TRX1-disulphide [nucleus]
   Genes: YALI0B03630g and YALI0F01496g